One subsystem of reduced_model_ZeLa_P2_Bio146 (LewisLabUCSD/iCHO3K), a genome-scale metabolic model of an organism or community that the file does not name: 4 reactions.

Boundary reactions, lysosome, both ways: 2',3'-Cyclic AMP.
Boundary reactions, endoplasmic reticulum, both ways: glycophosphatidylinositol (gpi)-anchored protein precursor.
Boundary reactions, Golgi apparatus, both ways: protein-linked serine or threonine residue (o-glycosylation site).
Boundary reactions, nucleus, both ways: dna cytosine.

Subsystem: INTRACELLULAR SOURCE/SINK